574093.3 (emmamglass/PATHGENN): Glycerophospholipid metabolism
Organism: Streptococcus pneumoniae AP200
11 reactions and 9 genes.
The model file names no subsystems; reactions are grouped by the subsystem or pathway that their identifiers have in BiGG, VMH, KEGG or MetaCyc, so a group may be only a fragment of its pathway.
Identifiers like spw:SPCG_0968 are KEGG genes, often of other species, which seem to stand in for this genome's matching genes.

reaction | equation | compartment | EC | gene rule | PMID
rxn29959_c: Glycerophosphodiester phosphodiesterase (Glycerophosphoethanolamine) | Glycerophosphoethanolamine + H2O → Aminoethanol + H+ + Glycerol-3-phosphate | cytosol | 3.1.4.2, 3.1.4.46 | spw:SPCG_0968 | -
rxn06045_c: CDPdiacylglycerol:sn-glycerol-3-phosphate 3-phosphatidyltransferase | Glycerol-3-phosphate + CDP-diacylglycerol ⇌ CMP + Phosphatidylglycerophosphate + H+ | cytosol | 2.7.8.5 | spn:SP_2222 | -
rxn06080_c: Phosphatidylglycerophosphate phosphohydrolase | H2O + Phosphatidylglycerophosphate ⇌ Phosphate + Phosphatidylglycerol | cytosol | 3.1.3.27 | spg:SpyM3_1587 | -
rxn07267_c: cardiolipin synthase | 2 Phosphatidylglycerol ⇌ Cardiolipin + Glycerol | cytosol | 2.7.8.- | spd:SPD_0185 | -
rxn37873_c: 1.1.1.8-RXN | NAD + Glycerol-3-phosphate ⇌ NADH + H+ + Glycerone-phosphate | cytosol | 1.1.1.8, 1.1.1.94 | snp:SPAP_2137 | -
rxn31786_c: Glycerol-3-Phosphate Dehydrogenase (Nad(P)+)-(Nadp) | NADP + Glycerol-3-phosphate ⇌ NADPH + H+ + Glycerone-phosphate | cytosol | 1.1.1.94 | snp:SPAP_2137 | -
rxn00621_c: CTP:sn-glycerol-3-phosphate cytidylyltransferase | CTP + Glycerol-3-phosphate ⇌ CDPglycerol + PPi | cytosol | 2.7.7.39 | snp:SPAP_0388 | -
rxn35164_c: Glycerol-3-Phosphate Oxidase | O2 + Glycerol-3-phosphate → H2O2 + Glycerone-phosphate | cytosol | 1.1.3.21 | snp:SPAP_2229 | -
rxn33398_c: Sn-Glycero-3-Phosphocholine Glycerophosphohydrolase | Glycerophosphocholine + H2O → Choline + H+ + Glycerol-3-phosphate | cytosol | 3.1.4.2, 3.1.4.46 | spw:SPCG_0968 | -
rxn06090_c: Phsophatidyl-L-serine carboxy-lyase | ps_BS + H+ ⇌ Phosphatidylethanolamine + CO2 | cytosol | 4.1.1.65 | lbl:LBL_1850 | -
rxn06043_c: CTP:phosphatidate cytidyltransferase | CTP + 1,2-diacyl-sn-glycerol 3-phosphate ⇌ PPi + CDP-diacylglycerol | cytosol | 2.7.7.41 | snv:SPNINV200_02430 | -